AGORA2 Streptococcus agalactiae GB00018: Heme synthesis
Organism: Streptococcus agalactiae GB00018
7 reactions and 1 gene.

reaction | equation | compartment | EC | gene rule | PMID
Ferrochelatase, Cytosol | Fe2+ + Protoporphyrin => 2 H+ + Protoheme | cytosol | - | - | -
glutamate-1-semialdehyde aminotransferase | L-Glutamate 1-semialdehyde <=> 5-Amino-4-oxopentanoate | cytosol | 5.4.3.8 | - | -
Porphobilinogen Synthase | 2 5-Amino-4-oxopentanoate => 2 H2O + H+ + Porphobilinogen | cytosol | 4.2.1.24 | - | -
Hydroxymethylbilane Synthase | H2O + 4 Porphobilinogen => Hydroxymethylbilane + 4 Ammonium | cytosol | 2.5.1.61, 4.3.1.8 | - | -
Uroporphyrinogen-Iii Synthase | Hydroxymethylbilane => H2O + Uroporphyrinogen III | cytosol | 4.2.1.75 | - | -
Uroporphyrinogen Decarboxylase (Uroporphyrinogen Iii) | 4 H+ + Uroporphyrinogen III => 4 CO2 + Coproporphyrinogen III | cytosol | 4.1.1.37 | - | -
Coproporphyrinogen Oxidase (O2 Required) | Coproporphyrinogen III + 2 H+ + O2 => 2 CO2 + 2 H2O + Protoporphyrinogen IX | cytosol | 1.3.3.3 | SAG0304_RS111310 | -